D-Arginine and D-ornithine metabolism in Polaromonas naphthalenivorans (strain CJ2)
Subsystem of Path2Models BMID000000141582, a genome-scale metabolic model of Polaromonas naphthalenivorans (strain CJ2). It holds 3 reactions and 1 gene.
The model assigns no subsystems; reactions are grouped by the KEGG pathway of their KEGG reaction, so a group may be only a fragment of its pathway. Arrows are two-way because the pipeline did not curate directions.

1. D-Arginine:2-oxoglutarate aminotransferase (MNXR15203_i), EC 2.6.1.21
   D-argininium(1+) + a 2-oxocarboxylate ⇌ 5-guanidino-2-oxopentanoate + a D-amino acid  (intracellular)
   Genes: Pnap_0246

2. D-Ornithine:2-oxoglutarate aminotransferase (MNXR15056_i), EC 2.6.1.21
   D-ornithinium(1+) + a 2-oxocarboxylate ⇌ 5-amino-2-oxopentanoic acid zwitterion + a D-amino acid  (intracellular)
   Genes: Pnap_0246

3. D-Ornithine:oxygen oxidoreductase (deaminating) (MNXR1771_i), EC 1.4.3.3
   NH4(+) + 5-amino-2-oxopentanoic acid zwitterion + hydrogen peroxide ⇌ D-ornithinium(1+) + H2O + dioxygen  (intracellular)
   Genes: Pnap_0246